AGORA2 Escherichia coli HM605: Ubiquinone and other terpenoid-quinone biosynthesis
Organism: Escherichia coli HM605
27 reactions and 16 genes.

reaction | equation | compartment | EC | gene rule | PMID
oxidoreductase | 2-Octaprenyl-3-methyl-6-methoxy-1,4-benzoquinone + NADPH + O2 -> H2O + NADP+ + 2-Octaprenyl-3-methyl-5-hydroxy-6-methoxy-1,4-benzoquinone | cytosol | 1.14.13.- | 752789.3.669_16.peg | -
3-demethylubiquinone-9 3-o-methyltransferase | S-Adenosyl-L-methionine + 2-Octaprenyl-3-methyl-5-hydroxy-6-methoxy-1,4-benzoquinone <-> S-Adenosyl-L-homocysteine + Ubiquinone-8 | cytosol | 2.1.1.64 | 752789.3.3912_11.peg or 752789.3.3912_11.peg | -
S-adenosylmethione,2-demthylmenaquinone methyltransferase (menaquinone 7) | S-Adenosyl-L-homocysteine + Menaquinol 7 + NADP+ -> 2-Demethylmenaquinone 7 + S-Adenosyl-L-methionine + NADPH | cytosol | - | - | -
1,4-dihydroxy-2-naphthoate polyprenyltransferase | 2-Demethylmenaquinone 7 + CO2 + NADH + Diphosphate -> 1,4-Dihydroxy-2-naphthoate + all-trans-Heptaprenyl diphosphate + NAD+ | cytosol | 2.5.1.74 | - | -
1,4-dihydroxy-2-naphthoate octaprenyltransferase | 1,4-Dihydroxy-2-naphthoate + all-trans-Octaprenyl diphosphate -> 2-Demethylmenaquinone 8 + CO2 + H+ + Diphosphate | cytosol | - | 752789.3.1998.peg | -
S-adenosylmethione:2-demthylmenaquinone methyltransferase (menaquinone 8) | 2-Demethylmenaquinone 8 + S-Adenosyl-L-methionine <-> S-Adenosyl-L-homocysteine + H+ + Menaquinone 8 | cytosol | - | 752789.3.2092.peg | -
1,4-dihydroxy-2-naphthoate octaprenyltransferase | 1,4-Dihydroxy-2-naphthoate + H+ + all-trans-Octaprenyl diphosphate -> 2-Demethylmenaquinol 8 + CO2 + Diphosphate | cytosol | 2.5.1.74 | - | -
S-adenosylmethione:2-demthylmenaquinole methyltransferase (menaquinone 8) | 2-Demethylmenaquinol 8 + S-Adenosyl-L-methionine -> S-Adenosyl-L-homocysteine + H+ + Menaquinol 8 | cytosol | 2.1.1.163 | - | -
3-Dimethylubiquinonol 3-methyltransferase | 2-Octaprenyl-3-methyl-5-hydroxy-6-methoxy-1,4-benzoquinol + S-Adenosyl-L-methionine -> S-Adenosyl-L-homocysteine + H+ + Ubiquinol-8 | cytosol | 2.1.1.64 | - | -
2-octaprenyl-6-hydroxyphenol methylase | 2-Octaprenyl-6-hydroxyphenol + S-Adenosyl-L-methionine -> 2-Octaprenyl-6-methoxyphenol + S-Adenosyl-L-homocysteine + H+ | cytosol | 2.1.1.222, 2.1.1.64 | 752789.3.3912_11.peg or 752789.3.3912_11.peg | -
2-octaprenyl-6-methoxyphenol hydroxylase | 2-Octaprenyl-6-methoxyphenol + O2 -> 2-Octaprenyl-6-methoxy-1,4-benzoquinone + H2O | cytosol | 1.14.13.- | 752789.3.3174.peg | -
2-octaprenyl-6-methoxyphenol hydroxylase (anaerobic) | 2-Octaprenyl-6-methoxyphenol + 2 ATP + 3 H2O + NAD+ -> 2-Octaprenyl-6-methoxy-1,4-benzoquinol + 2 ADP + 3 H+ + NADH + 2 phosphate | cytosol | 1.14.13.- | - | -
2-Octaprenyl-6-methoxy-benzoquinol methylase | 2-Octaprenyl-6-methoxy-1,4-benzoquinol + S-Adenosyl-L-methionine -> 2-Octaprenyl-3-methyl-6-methoxy- 1,4-benzoquinol + S-Adenosyl-L-homocysteine + H+ | cytosol | 2.1.1.201 | - | -
2-Octaprenyl-3-methyl-6-methoxy-1,4-benzoquinol hydroxylase (anaerobic) | 2-Octaprenyl-3-methyl-6-methoxy- 1,4-benzoquinol + 2 ATP + 3 H2O + NAD+ -> 2-Octaprenyl-3-methyl-5-hydroxy-6-methoxy-1,4-benzoquinol + 2 ADP + 3 H+ + NADH + 2 phosphate | cytosol | 1.14.13.- | - | -
Chorismate pyruvate lyase | chorismate -> 4-hydroxybenzoate + Pyruvate | cytosol | 4.1.3.40 | 752789.3.1879_1.peg | -
Hydroxybenzoate octaprenyltransferase | 4-hydroxybenzoate + all-trans-Octaprenyl diphosphate -> 3-Octaprenyl-4-hydroxybenzoate + Diphosphate | cytosol | 2.5.1.39 | 752789.3.1878_4.peg | -
Octaprenyl-hydroxybenzoate decarboxylase | 3-Octaprenyl-4-hydroxybenzoate + H+ -> 2-Octaprenylphenol + CO2 | cytosol | 4.1.1.- | 752789.3.2084_6.peg | -
2-Octaprenylphenol hydroxylase (anaerobic) | 2-Octaprenylphenol + 2 ATP + 3 H2O + NAD+ -> 2-Octaprenyl-6-hydroxyphenol + 2 ADP + 3 H+ + NADH + 2 phosphate | cytosol | - | - | -
2 succinyl 6 hydroxy 2 4 cyclohexadiene 1 carboxylate synthase | 2-Oxoglutarate + H+ + Isochorismate <-> 2-Succinyl-6-hydroxy-2,4-cyclohexadiene-1-carboxylate + CO2 + Pyruvate | cytosol | 4.2.99.20, 2.2.1.9 | - | -
O-succinylbenzoate-CoA synthase | 2-Succinyl-6-hydroxy-2,4-cyclohexadiene-1-carboxylate -> H2O + o-Succinylbenzoate | cytosol | 4.2.1.- | 752789.3.3880.peg | -
o-succinylbenzoate-CoA ligase | ATP + CoA + o-Succinylbenzoate -> AMP + Diphosphate + O-Succinylbenzoyl-CoA | cytosol | 6.2.1.26 | 752789.3.3881.peg | -
1,4-dihydroxy-2-naphthoyl-CoA synthase | H+ + O-Succinylbenzoyl-CoA -> 1,4-Dihydroxy-2-naphthoyl-CoA + H2O | cytosol | - | ECHM_RS19335 | -
1,4-dihydroxy-2-naphthoyl-CoA hydrolase | 1,4-Dihydroxy-2-naphthoyl-CoA + H2O -> CoA + 1,4-Dihydroxy-2-naphthoate + H+ | cytosol | - | 752789.3.4549.peg | -
naphthoate synthase | O-Succinylbenzoyl-CoA -> CoA + 1,4-Dihydroxy-2-naphthoate | cytosol | 4.1.3.36 | 752789.3.3879.peg | -
isochorismate synthase | chorismate <-> Isochorismate | cytosol | 5.4.99.6 | 752789.3.3876.peg | -
2-succinyl-5-enolpyruvyl-6-hydroxy-3-cyclohexene-1-carboxylic-acid synthase | 2-Oxoglutarate + H+ + Isochorismate -> 2-Succinyl-5-enolpyruvyl-6-hydroxy-3-cyclohexene-1-carboxylate + CO2 | cytosol | 2.2.1.9 | 752789.3.3877.peg | -
2-succinyl-6-hydroxy-2,4-cyclohexadiene-1-carboxylate synthase | 2-Succinyl-5-enolpyruvyl-6-hydroxy-3-cyclohexene-1-carboxylate -> 2-Succinyl-6-hydroxy-2,4-cyclohexadiene-1-carboxylate + Pyruvate | cytosol | 4.2.99.20 | 752789.3.3878.peg | -